A KEGG organism pathway
Organism: Mycobacterium tuberculosis H37Ra (Prokaryotes > Bacteria > Actinomycetota > Mycobacterium)
Projected from a reference pathway through KEGG orthologs, so not all of it need apply to this organism.

Genes
  rne (MRA_2470): putative cytoplasmic axial filament protein [K08300; EC 3.1.26.12]
  eno (MRA_1031): phosphopyruvate hydratase [K01689; EC 4.2.1.11]
  gpsI (MRA_2807): guanosine pentaphosphate synthetase/polyribonucleotide nucleotidyltransferase [K00962; EC 2.7.7.8]
  deaD (MRA_1261): ATP-dependent RNA helicase DeaD [K05592; EC 5.6.2.7]
  rho (MRA_1305): transcription termination factor Rho [K03628]
  MRA_2777: conserved hypothetical protein [K12574; EC 3.1.-.-]
  dnaK (MRA_0359): molecular chaperone DnaK [K04043]
  groEL1 (MRA_0445): chaperonin GroEL [K04077; EC 5.6.1.7]
  groEL2 (MRA_3457): chaperonin GroEL [K04077; EC 5.6.1.7]
  ppk (MRA_3013): polyphosphate kinase [K00937; EC 2.7.4.1]
  pvdS (MRA_3273): putative RNA polymerase sigma factor [K22468; EC 2.7.4.34]
  pcnA (MRA_3946): polyA polymerase [K00974; EC 2.7.7.72, 3.1.3.-, 3.1.4.-]

Name of this pathway: RNA degradation - Mycobacterium tuberculosis H37Ra
KEGG pathway mra03018
Class: Genetic Information Processing > Folding, sorting and degradation
